Cysteine Metabolism in Ruminococcus gnavus AGR2154
Subsystem of EMBL GEMs Ruminococcus gnavus AGR2154, a genome-scale metabolic model of Ruminococcus gnavus AGR2154. It holds 11 reactions and 10 genes.
The model file names no subsystems; reactions are grouped by the subsystem or pathway that their identifiers have in BiGG, VMH, KEGG or MetaCyc, so a group may be only a fragment of its pathway.

1. Alanyl aminopeptidase (cys-gly) (AMPTASECG), EC 3.4.13.18
   Cys-Gly + H2O -> L-Cysteine + Glycine  (cytosol)
   Genes: WP_024852391.1 or WP_024853886.1 or WP_024854561.1

2. Cysteine synthase  Thiosulfate (AHSERL4), EC 2.5.1.47, 2.5.1.49, 4.2.99.8
   O-Acetyl-L-serine + Reduced thioredoxin + Thiosulfate <-> Acetate + L-Cysteine + H+ + Sulfite + Oxidized thioredoxin  (cytosol)
   Genes: WP_024852550.1

3. Cysteine desulfurase (CYSDSF)
   L-Cysteine -> L-Alanine + Sulfur  (cytosol)
   Genes: WP_024853042.1

4. Cysteine transaminase (CYSTA), EC 2.6.1.3
   2-Oxoglutarate + L-Cysteine <-> L-Glutamate + Mercaptopyruvate  (cytosol)
   Genes: WP_024852513.1

5. 3',5'-bisphosphate nucleotidase (BPNT), EC 3.1.3.7
   H2O + Adenosine 3',5'-bisphosphate -> AMP + Phosphate  (cytosol)

6. Sulfate adenyltransferase (SADT2), EC 2.7.7.4
   ATP + GTP + H2O + Sulfate -> Adenosine 5'-phosphosulfate + GDP + Phosphate + Diphosphate  (cytosol)
   Genes: WP_024854062.1

7. Adenylyl-sulfate kinase (ADSK), EC 2.7.1.25
   Adenosine 5'-phosphosulfate + ATP -> ADP + H+ + 3'-Phosphoadenylyl sulfate  (cytosol)
   Genes: WP_024853598.1

8. Serine O-acetyltransferase (SERAT), EC 2.3.1.30
   Acetyl-CoA + L-Serine <-> O-Acetyl-L-serine + CoA  (cytosol)
   Genes: WP_024852536.1

9. Cysteine synthase (CYSS), EC 2.5.1.65
   O-Acetyl-L-serine + Hydrogen sulfide -> Acetate + L-Cysteine + H+  (cytosol)
   Genes: WP_024852550.1 or WP_024853576.1

10. Cysteine synthase (CYSS_2), EC 2.5.1.47, 2.5.1.65
   O-Acetyl-L-serine + Hydrogen sulfide -> Acetate + L-Cysteine  (cytosol)
   Genes: WP_024852550.1

11. O-acetyl-L-serine sulfhydrylase (SLCYSS), EC 2.5.1.47
   O-Acetyl-L-serine + Thiosulfate -> Acetate + S-Sulfo-L-cysteine  (cytosol)
   Genes: WP_024852550.1

Genes: WP_024853598.1, WP_024852550.1, WP_024852391.1, WP_024853886.1, WP_024854561.1, WP_024853042.1, WP_024853576.1, WP_024852513.1, WP_024854062.1, WP_024852536.1